AGORA2 Shigella flexneri SFJ17B: Others
Organism: Shigella flexneri SFJ17B
3 reactions and 3 genes.

1. Carnityl-CoA dehydratse, EC 4.2.1.149
   L-Carnitinyl-CoA ⇌ crotonobetainyl-CoA + H2O  (cytosol)
   Genes: SFJ1713_RS00430

2. NADPH protein-disulfide oxidoreductase
   NADP+ + Protein dithiol ⇌ H+ + NADPH + Protein disulfide  (cytosol)
   Genes: SFJ1713_RS24110

3. Peptide-methionine thioredoxin-disulfide S-oxidoreductase
   H2O + Peptide-L-methionine + Oxidized thioredoxin ⇌ Peptide-L-methionine (R)-S-oxide + Reduced thioredoxin  (cytosol)
   Genes: SFJ1713_RS08875